One subsystem of AGORA 1.03 Clostridium sordellii ATCC 9714, a genome-scale metabolic model of Clostridium sordellii ATCC 9714: 15 reactions and 2 genes.

- chorismate => 4-hydroxybenzoate + pyruvate in the cytosol. Chorismate pyruvate lyase (EC 4.1.3.40), encoded by unknown gene.
- 4-hydroxybenzoate + all-trans-Octaprenyl diphosphate => 3-Octaprenyl-4-hydroxybenzoate + Diphosphate in the cytosol. Hydroxybenzoate octaprenyltransferase (EC 2.5.1.39), encoded by unknown gene.
- 3-Octaprenyl-4-hydroxybenzoate + H+ => 2-Octaprenylphenol + CO2 in the cytosol. Octaprenyl-hydroxybenzoate decarboxylase (EC 4.1.1.98), encoded by unknown gene.
- 2-Octaprenylphenol + H+ + NADPH + O2 => 2-Octaprenyl-6-hydroxyphenol + H2O + NADP+ in the cytosol. R04987, encoded by g.209151.CDS.1739.
- 2-Octaprenyl-6-hydroxyphenol + S-Adenosyl-L-methionine => 2-Octaprenyl-6-methoxyphenol + S-Adenosyl-L-homocysteine + H+ in the cytosol. 2-octaprenyl-6-hydroxyphenol methylase (EC 2.1.1.222), encoded by unknown gene.
- 2-Octaprenyl-6-methoxyphenol + 2 ATP + 3 H2O + NAD+ => 2-Octaprenyl-6-methoxy-1,4-benzoquinol + 2 ADP + 3 H+ + NADH + 2 phosphate in the cytosol. 2-octaprenyl-6-methoxyphenol hydroxylase (anaerobic), no gene assigned.
- 2-Octaprenyl-6-methoxy-1,4-benzoquinol + S-Adenosyl-L-methionine => 2-Octaprenyl-3-methyl-6-methoxy- 1,4-benzoquinol + S-Adenosyl-L-homocysteine + H+ in the cytosol. 2-Octaprenyl-6-methoxy-benzoquinol methylase (EC 2.1.1.201), no gene assigned.
- 2-Octaprenyl-3-methyl-6-methoxy- 1,4-benzoquinol + 2 ATP + 3 H2O + NAD+ => 2-Octaprenyl-3-methyl-5-hydroxy-6-methoxy-1,4-benzoquinol + 2 ADP + 3 H+ + NADH + 2 phosphate in the cytosol. 2-Octaprenyl-3-methyl-6-methoxy-1,4-benzoquinol hydroxylase (anaerobic), no gene assigned.
- 2-Octaprenyl-3-methyl-5-hydroxy-6-methoxy-1,4-benzoquinol + S-Adenosyl-L-methionine => S-Adenosyl-L-homocysteine + H+ + Ubiquinol-8 in the cytosol. 3-Dimethylubiquinonol 3-methyltransferase (EC 2.1.1.64), no gene assigned.
- S-Adenosyl-L-homocysteine + H+ + Menaquinone 7 => 2-Demethylmenaquinone 7 + S-Adenosyl-L-methionine in the cytosol. S-adenosylmethione:2-demthylmenaquinone methyltransferase (menaquinone 7), reversed, encoded by unknown gene.
- 2-Demethylmenaquinone 7 + CO2 + NADH + Diphosphate => 1,4-Dihydroxy-2-naphthoate + all-trans-Heptaprenyl diphosphate + NAD+ in the cytosol. 1,4-dihydroxy-2-naphthoate polyprenyltransferase, encoded by unknown gene.
- 1,4-Dihydroxy-2-naphthoate + H+ + all-trans-Octaprenyl diphosphate => 2-Demethylmenaquinol 8 + CO2 + Diphosphate in the cytosol. 1,4-dihydroxy-2-naphthoate octaprenyltransferase (EC 2.5.1.74), encoded by unknown gene.
- 2-Demethylmenaquinone 8 + S-Adenosyl-L-methionine <=> S-Adenosyl-L-homocysteine + H+ + Menaquinone 8 in the cytosol. S-adenosylmethione:2-demthylmenaquinone methyltransferase (menaquinone 8), encoded by g.209151.CDS.3227.
- S-Adenosyl-L-methionine + Demethylphylloquinone <=> S-Adenosyl-L-homocysteine + H+ + phylloquinone in the cytosol. 2-heptaprenyl-1,4-naphthoquinone methyltransferase (EC 2.1.1.163), encoded by g.209151.CDS.3227.
- 2-Octaprenylphenol + 2 ATP + 3 H2O + NAD+ => 2-Octaprenyl-6-hydroxyphenol + 2 ADP + 3 H+ + NADH + 2 phosphate in the cytosol. 2-Octaprenylphenol hydroxylase (anaerobic), no gene assigned.

Genes: g.209151.CDS.3227, g.209151.CDS.1739

Subsystem: Ubiquinone and other terpenoid-quinone biosynthesis